# Fatty acid metabolism - Planococcus sp. MB-3u-03
KEGG pathway plx01212
Organism: Planococcus sp. MB-3u-03 (Prokaryotes > Bacteria > Bacilli > Planococcus)
Genes are placed on KEGG's reference pathway by orthology. The organism may not use every step.
Class: Pathway map

## Fatty acid biosynthesis, elongation (module M00083, complete in this genome)
Step 1: Acetyl-[acyl-carrier protein] + Malonyl-[acyl-carrier protein] => Acetoacetyl-[acp]. Acetyl-[acyl-carrier protein] + Malonyl-[acyl-carrier protein] <=> Acetoacetyl-[acp] + CO2 + Acyl-carrier protein (R04355, EC 2.3.1.179). Catalysed by 3-oxoacyl-[acyl-carrier-protein] synthase II: fabF (CW734_12290).
Step 2: Acetoacetyl-[acp] => (3R)-3-Hydroxybutanoyl-[acyl-carrier protein]. (3R)-3-Hydroxybutanoyl-[acyl-carrier protein] + NADP+ <=> Acetoacetyl-[acp] + NADPH + H+ (R04533, EC 1.1.1.100). Catalysed by 3-oxoacyl-[acyl-carrier protein] reductase: CW734_03060, CW734_04400, CW734_05550, CW734_11090, CW734_11375, CW734_16845.
Step 3: (3R)-3-Hydroxybutanoyl-[acyl-carrier protein] => But-2-enoyl-[acyl-carrier protein]. (3R)-3-Hydroxybutanoyl-[acyl-carrier protein] <=> But-2-enoyl-[acyl-carrier protein] + H2O (R04428, EC 4.2.1.59). Catalysed by 3-hydroxyacyl-[acyl-carrier-protein] dehydratase: fabZ (CW734_14190).
Step 4: But-2-enoyl-[acyl-carrier protein] => Butyryl-[acp]. Butyryl-[acp] + NAD+ <=> But-2-enoyl-[acyl-carrier protein] + NADH + H+ (R04429, EC 1.3.1.9). Catalysed by enoyl-[acyl-carrier protein] reductase I: CW734_12160. Alternatively: Butyryl-[acp] + NADP+ <=> But-2-enoyl-[acyl-carrier protein] + NADPH + H+ (R04430, EC 1.3.1.10, 1.3.1.104). Catalysed by enoyl-[acyl-carrier protein] reductase I: CW734_12160; enoyl-[acyl-carrier protein] reductase III: CW734_06355.
Step 5: Butyryl-[acp] + Malonyl-[acyl-carrier protein] => 3-Oxohexanoyl-[acp]. Butyryl-[acp] + Malonyl-[acyl-carrier protein] <=> 3-Oxohexanoyl-[acp] + CO2 + Acyl-carrier protein (R04952, EC 2.3.1.179). Catalysed by 3-oxoacyl-[acyl-carrier-protein] synthase II: fabF.
Step 6: 3-Oxohexanoyl-[acp] => (3R)-3-Hydroxyhexanoyl-[acyl-carrier protein]. (3R)-3-Hydroxyhexanoyl-[acyl-carrier protein] + NADP+ <=> 3-Oxohexanoyl-[acp] + NADPH + H+ (R04953, EC 1.1.1.100). Catalysed by 3-oxoacyl-[acyl-carrier protein] reductase: CW734_03060, CW734_04400, CW734_05550, CW734_11090, CW734_11375, CW734_16845.
Step 7: (3R)-3-Hydroxyhexanoyl-[acyl-carrier protein] => trans-Hex-2-enoyl-[acp]. (3R)-3-Hydroxyhexanoyl-[acyl-carrier protein] <=> trans-Hex-2-enoyl-[acp] + H2O (R04954, EC 4.2.1.59). Catalysed by 3-hydroxyacyl-[acyl-carrier-protein] dehydratase: fabZ.
Step 8: trans-Hex-2-enoyl-[acp] => Hexanoyl-[acp]. Hexanoyl-[acp] + NAD+ <=> trans-Hex-2-enoyl-[acp] + NADH + H+ (R04955, EC 1.3.1.9). Catalysed by enoyl-[acyl-carrier protein] reductase I: CW734_12160. Alternatively: Hexanoyl-[acp] + NADP+ <=> trans-Hex-2-enoyl-[acp] + NADPH + H+ (R04956, EC 1.3.1.10, 1.3.1.104). Catalysed by enoyl-[acyl-carrier protein] reductase I: CW734_12160; enoyl-[acyl-carrier protein] reductase III: CW734_06355.
Step 9: Hexanoyl-[acp] + Malonyl-[acyl-carrier protein] => 3-Oxooctanoyl-[acp]. Hexanoyl-[acp] + Malonyl-[acyl-carrier protein] <=> 3-Oxooctanoyl-[acp] + CO2 + Acyl-carrier protein (R04957, EC 2.3.1.179). Catalysed by 3-oxoacyl-[acyl-carrier-protein] synthase II: fabF.
Step 10: 3-Oxooctanoyl-[acp] => (3R)-3-Hydroxyoctanoyl-[acyl-carrier protein]. (3R)-3-Hydroxyoctanoyl-[acyl-carrier protein] + NADP+ <=> 3-Oxooctanoyl-[acp] + NADPH + H+ (R04536, EC 1.1.1.100). Catalysed by 3-oxoacyl-[acyl-carrier protein] reductase: CW734_03060, CW734_04400, CW734_05550, CW734_11090, CW734_11375, CW734_16845.
Step 11: (3R)-3-Hydroxyoctanoyl-[acyl-carrier protein] => trans-Oct-2-enoyl-[acp]. (3R)-3-Hydroxyoctanoyl-[acyl-carrier protein] <=> trans-Oct-2-enoyl-[acp] + H2O (R04537, EC 4.2.1.59). Catalysed by 3-hydroxyacyl-[acyl-carrier-protein] dehydratase: fabZ.
Step 12: trans-Oct-2-enoyl-[acp] => Octanoyl-[acp]. Octanoyl-[acp] + NAD+ <=> trans-Oct-2-enoyl-[acp] + NADH + H+ (R04958, EC 1.3.1.9). Catalysed by enoyl-[acyl-carrier protein] reductase I: CW734_12160. Alternatively: Octanoyl-[acp] + NADP+ <=> trans-Oct-2-enoyl-[acp] + NADPH + H+ (R04959, EC 1.3.1.10, 1.3.1.104). Catalysed by enoyl-[acyl-carrier protein] reductase I: CW734_12160; enoyl-[acyl-carrier protein] reductase III: CW734_06355.
Step 13: Octanoyl-[acp] + Malonyl-[acyl-carrier protein] => 3-Oxodecanoyl-[acp]. Octanoyl-[acp] + Malonyl-[acyl-carrier protein] <=> 3-Oxodecanoyl-[acp] + CO2 + Acyl-carrier protein (R04960, EC 2.3.1.179). Catalysed by 3-oxoacyl-[acyl-carrier-protein] synthase II: fabF.
Step 14: 3-Oxodecanoyl-[acp] => (3R)-3-Hydroxydecanoyl-[acyl-carrier protein]. (3R)-3-Hydroxydecanoyl-[acyl-carrier protein] + NADP+ <=> 3-Oxodecanoyl-[acp] + NADPH (R04534, EC 1.1.1.100). Catalysed by 3-oxoacyl-[acyl-carrier protein] reductase: CW734_03060, CW734_04400, CW734_05550, CW734_11090, CW734_11375, CW734_16845.
Step 15: (3R)-3-Hydroxydecanoyl-[acyl-carrier protein] => trans-Dec-2-enoyl-[acp]. (3R)-3-Hydroxydecanoyl-[acyl-carrier protein] <=> trans-Dec-2-enoyl-[acp] + H2O (R04535, EC 4.2.1.59). Catalysed by 3-hydroxyacyl-[acyl-carrier-protein] dehydratase: fabZ.
Step 16: trans-Dec-2-enoyl-[acp] => Decanoyl-[acp]. Decanoyl-[acp] + NAD+ <=> trans-Dec-2-enoyl-[acp] + NADH + H+ (R04961, EC 1.3.1.9). Catalysed by enoyl-[acyl-carrier protein] reductase I: CW734_12160. Alternatively: Decanoyl-[acp] + NADP+ <=> trans-Dec-2-enoyl-[acp] + NADPH + H+ (R04962, EC 1.3.1.10, 1.3.1.104). Catalysed by enoyl-[acyl-carrier protein] reductase I: CW734_12160; enoyl-[acyl-carrier protein] reductase III: CW734_06355.
Step 17: Decanoyl-[acp] + Malonyl-[acyl-carrier protein] => 3-Oxododecanoyl-[acp]. Decanoyl-[acp] + Malonyl-[acyl-carrier protein] <=> 3-Oxododecanoyl-[acp] + CO2 + Acyl-carrier protein (R04963, EC 2.3.1.179). Catalysed by 3-oxoacyl-[acyl-carrier-protein] synthase II: fabF.
Step 18: 3-Oxododecanoyl-[acp] => (3R)-3-Hydroxydodecanoyl-[acyl-carrier protein]. (3R)-3-Hydroxydodecanoyl-[acyl-carrier protein] + NADP+ <=> 3-Oxododecanoyl-[acp] + NADPH + H+ (R04964, EC 1.1.1.100). Catalysed by 3-oxoacyl-[acyl-carrier protein] reductase: CW734_03060, CW734_04400, CW734_05550, CW734_11090, CW734_11375, CW734_16845.
Step 19: (3R)-3-Hydroxydodecanoyl-[acyl-carrier protein] => trans-Dodec-2-enoyl-[acp]. (3R)-3-Hydroxydodecanoyl-[acyl-carrier protein] <=> trans-Dodec-2-enoyl-[acp] + H2O (R04965, EC 4.2.1.59). Catalysed by 3-hydroxyacyl-[acyl-carrier-protein] dehydratase: fabZ.
Step 20: trans-Dodec-2-enoyl-[acp] => Dodecanoyl-[acyl-carrier protein]. Dodecanoyl-[acyl-carrier protein] + NAD+ <=> trans-Dodec-2-enoyl-[acp] + NADH + H+ (R04724, EC 1.3.1.9). Catalysed by enoyl-[acyl-carrier protein] reductase I: CW734_12160. Alternatively: Dodecanoyl-[acyl-carrier protein] + NADP+ <=> trans-Dodec-2-enoyl-[acp] + NADPH + H+ (R04725, EC 1.3.1.10, 1.3.1.104). Catalysed by enoyl-[acyl-carrier protein] reductase I: CW734_12160; enoyl-[acyl-carrier protein] reductase III: CW734_06355.
Step 21: Dodecanoyl-[acyl-carrier protein] + Malonyl-[acyl-carrier protein] => 3-Oxotetradecanoyl-[acp]. Dodecanoyl-[acyl-carrier protein] + Malonyl-[acyl-carrier protein] <=> 3-Oxotetradecanoyl-[acp] + CO2 + Acyl-carrier protein (R04726, EC 2.3.1.179). Catalysed by 3-oxoacyl-[acyl-carrier-protein] synthase II: fabF.
Step 22: 3-Oxotetradecanoyl-[acp] => (3R)-3-Hydroxytetradecanoyl-[acyl-carrier protein]. (3R)-3-Hydroxytetradecanoyl-[acyl-carrier protein] + NADP+ <=> 3-Oxotetradecanoyl-[acp] + NADPH + H+ (R04566, EC 1.1.1.100). Catalysed by 3-oxoacyl-[acyl-carrier protein] reductase: CW734_03060, CW734_04400, CW734_05550, CW734_11090, CW734_11375, CW734_16845.
Step 23: (3R)-3-Hydroxytetradecanoyl-[acyl-carrier protein] => trans-Tetradec-2-enoyl-[acp]. (3R)-3-Hydroxytetradecanoyl-[acyl-carrier protein] <=> trans-Tetradec-2-enoyl-[acp] + H2O (R04568, EC 4.2.1.59). Catalysed by 3-hydroxyacyl-[acyl-carrier-protein] dehydratase: fabZ.
Step 24: trans-Tetradec-2-enoyl-[acp] => Tetradecanoyl-[acp]. Tetradecanoyl-[acp] + NAD+ <=> trans-Tetradec-2-enoyl-[acp] + NADH + H+ (R04966, EC 1.3.1.9). Catalysed by enoyl-[acyl-carrier protein] reductase I: CW734_12160. Alternatively: Tetradecanoyl-[acp] + NADP+ <=> trans-Tetradec-2-enoyl-[acp] + NADPH + H+ (R04967, EC 1.3.1.10, 1.3.1.104). Catalysed by enoyl-[acyl-carrier protein] reductase I: CW734_12160; enoyl-[acyl-carrier protein] reductase III: CW734_06355.
Step 25: Tetradecanoyl-[acp] + Malonyl-[acyl-carrier protein] => 3-Oxohexadecanoyl-[acp]. Tetradecanoyl-[acp] + Malonyl-[acyl-carrier protein] <=> 3-Oxohexadecanoyl-[acp] + CO2 + Acyl-carrier protein (R04968, EC 2.3.1.179). Catalysed by 3-oxoacyl-[acyl-carrier-protein] synthase II: fabF.
Step 26: 3-Oxohexadecanoyl-[acp] => (3R)-3-Hydroxypalmitoyl-[acyl-carrier protein]. (3R)-3-Hydroxypalmitoyl-[acyl-carrier protein] + NADP+ <=> 3-Oxohexadecanoyl-[acp] + NADPH + H+ (R04543, EC 1.1.1.100). Catalysed by 3-oxoacyl-[acyl-carrier protein] reductase: CW734_03060, CW734_04400, CW734_05550, CW734_11090, CW734_11375, CW734_16845.
Step 27: (3R)-3-Hydroxypalmitoyl-[acyl-carrier protein] => trans-Hexadec-2-enoyl-[acp]. (3R)-3-Hydroxypalmitoyl-[acyl-carrier protein] <=> trans-Hexadec-2-enoyl-[acp] + H2O (R04544, EC 4.2.1.59). Catalysed by 3-hydroxyacyl-[acyl-carrier-protein] dehydratase: fabZ.
Step 28: trans-Hexadec-2-enoyl-[acp] => Hexadecanoyl-[acp]. Hexadecanoyl-[acp] + NAD+ <=> trans-Hexadec-2-enoyl-[acp] + NADH + H+ (R04969, EC 1.3.1.9). Catalysed by enoyl-[acyl-carrier protein] reductase I: CW734_12160. Alternatively: Hexadecanoyl-[acp] + NADP+ <=> trans-Hexadec-2-enoyl-[acp] + NADPH + H+ (R04970, EC 1.3.1.10, 1.3.1.104). Catalysed by enoyl-[acyl-carrier protein] reductase I: CW734_12160; enoyl-[acyl-carrier protein] reductase III: CW734_06355.

## beta-Oxidation (module M00087, complete in this genome)
Step 1: Palmitoyl-CoA => trans-Hexadec-2-enoyl-CoA. Palmitoyl-CoA + FAD <=> trans-Hexadec-2-enoyl-CoA + FADH2 (R01279, EC 1.3.8.7). Catalysed by acyl-CoA dehydrogenase: CW734_03530, CW734_15210.
Step 2: trans-Hexadec-2-enoyl-CoA <=> (S)-3-Hydroxyhexadecanoyl-CoA. (S)-3-Hydroxyhexadecanoyl-CoA <=> trans-Hexadec-2-enoyl-CoA + H2O (R04738, EC 4.2.1.17). Catalysed by enoyl-CoA hydratase: CW734_08215.
Step 3: (S)-3-Hydroxyhexadecanoyl-CoA <=> 3-Oxopalmitoyl-CoA. (S)-3-Hydroxyhexadecanoyl-CoA + NAD+ <=> 3-Oxopalmitoyl-CoA + NADH + H+ (R04737, EC 1.1.1.35). Catalysed by 3-hydroxyacyl-CoA dehydrogenase: CW734_07130.
Step 4: 3-Oxopalmitoyl-CoA <=> Tetradecanoyl-CoA + Acetyl-CoA. Tetradecanoyl-CoA + Acetyl-CoA <=> CoA + 3-Oxopalmitoyl-CoA (R03991, EC 2.3.1.16). Catalysed by acetyl-CoA acyltransferase: CW734_03520.
Step 5: Tetradecanoyl-CoA => trans-Tetradec-2-enoyl-CoA. Tetradecanoyl-CoA + FAD <=> trans-Tetradec-2-enoyl-CoA + FADH2 (R03990, EC 1.3.8.7). Catalysed by acyl-CoA dehydrogenase: CW734_03530, CW734_15210.
Step 6: trans-Tetradec-2-enoyl-CoA <=> (S)-3-Hydroxytetradecanoyl-CoA. (S)-3-Hydroxytetradecanoyl-CoA <=> trans-Tetradec-2-enoyl-CoA + H2O (R04740, EC 4.2.1.17). Catalysed by enoyl-CoA hydratase: CW734_08215.
Step 7: (S)-3-Hydroxytetradecanoyl-CoA <=> 3-Oxotetradecanoyl-CoA. (S)-3-Hydroxytetradecanoyl-CoA + NAD+ <=> 3-Oxotetradecanoyl-CoA + NADH (R04739, EC 1.1.1.35). Catalysed by 3-hydroxyacyl-CoA dehydrogenase: CW734_07130.
Step 8: 3-Oxotetradecanoyl-CoA <=> Lauroyl-CoA + Acetyl-CoA. Lauroyl-CoA + Acetyl-CoA <=> CoA + 3-Oxotetradecanoyl-CoA (R03858, EC 2.3.1.16). Catalysed by acetyl-CoA acyltransferase: CW734_03520.
Step 9: Lauroyl-CoA => 2-trans-Dodecenoyl-CoA. Lauroyl-CoA + FAD <=> 2-trans-Dodecenoyl-CoA + FADH2 (R03857, EC 1.3.8.7). Catalysed by acyl-CoA dehydrogenase: CW734_03530, CW734_15210.
Step 10: 2-trans-Dodecenoyl-CoA <=> (S)-3-Hydroxydodecanoyl-CoA. (S)-3-Hydroxydodecanoyl-CoA <=> 2-trans-Dodecenoyl-CoA + H2O (R04170, EC 4.2.1.17). Catalysed by enoyl-CoA hydratase: CW734_08215.
Step 11: (S)-3-Hydroxydodecanoyl-CoA <=> 3-Oxododecanoyl-CoA. (S)-3-Hydroxydodecanoyl-CoA + NAD+ <=> 3-Oxododecanoyl-CoA + NADH + H+ (R04741, EC 1.1.1.35). Catalysed by 3-hydroxyacyl-CoA dehydrogenase: CW734_07130.
Step 12: 3-Oxododecanoyl-CoA <=> Decanoyl-CoA + Acetyl-CoA. Decanoyl-CoA + Acetyl-CoA <=> CoA + 3-Oxododecanoyl-CoA (R04742, EC 2.3.1.16). Catalysed by acetyl-CoA acyltransferase: CW734_03520.
Step 13: Decanoyl-CoA => trans-Dec-2-enoyl-CoA. Decanoyl-CoA + FAD <=> trans-Dec-2-enoyl-CoA + FADH2 (R04754, EC 1.3.8.7). Catalysed by acyl-CoA dehydrogenase: CW734_03530, CW734_15210.
Step 14: trans-Dec-2-enoyl-CoA <=> (S)-Hydroxydecanoyl-CoA. (S)-Hydroxydecanoyl-CoA <=> trans-Dec-2-enoyl-CoA + H2O (R04744, EC 4.2.1.17). Catalysed by enoyl-CoA hydratase: CW734_08215.
Step 15: (S)-Hydroxydecanoyl-CoA <=> 3-Oxodecanoyl-CoA. (S)-Hydroxydecanoyl-CoA + NAD+ <=> 3-Oxodecanoyl-CoA + NADH + H+ (R04743, EC 1.1.1.35). Catalysed by 3-hydroxyacyl-CoA dehydrogenase: CW734_07130.
Step 16: 3-Oxodecanoyl-CoA <=> Octanoyl-CoA + Acetyl-CoA. Octanoyl-CoA + Acetyl-CoA <=> CoA + 3-Oxodecanoyl-CoA (R03778, EC 2.3.1.16). Catalysed by acetyl-CoA acyltransferase: CW734_03520.
Step 17: Octanoyl-CoA => trans-Oct-2-enoyl-CoA. Octanoyl-CoA + FAD <=> trans-Oct-2-enoyl-CoA + FADH2 (R03777, EC 1.3.8.7). Catalysed by acyl-CoA dehydrogenase: CW734_03530, CW734_15210.
Step 18: trans-Oct-2-enoyl-CoA <=> (S)-3-Hydroxyoctanoyl-CoA. (S)-3-Hydroxyoctanoyl-CoA <=> trans-Oct-2-enoyl-CoA + H2O (R04746, EC 4.2.1.17). Catalysed by enoyl-CoA hydratase: CW734_08215.
Step 19: (S)-3-Hydroxyoctanoyl-CoA <=> 3-Oxooctanoyl-CoA. (S)-3-Hydroxyoctanoyl-CoA + NAD+ <=> 3-Oxooctanoyl-CoA + NADH + H+ (R04745, EC 1.1.1.35). Catalysed by 3-hydroxyacyl-CoA dehydrogenase: CW734_07130.
Step 20: 3-Oxooctanoyl-CoA <=> Hexanoyl-CoA + Acetyl-CoA. Hexanoyl-CoA + Acetyl-CoA <=> CoA + 3-Oxooctanoyl-CoA (R04747, EC 2.3.1.16). Catalysed by acetyl-CoA acyltransferase: CW734_03520.
Step 21: Hexanoyl-CoA => trans-Hex-2-enoyl-CoA. Hexanoyl-CoA + FAD <=> trans-Hex-2-enoyl-CoA + FADH2 (R04751, EC 1.3.8.1, 1.3.8.7). Catalysed by butyryl-CoA dehydrogenase: CW734_14380; acyl-CoA dehydrogenase: CW734_03530, CW734_15210.
Step 22: trans-Hex-2-enoyl-CoA <=> (S)-Hydroxyhexanoyl-CoA. Reaction R04749. No gene is listed for this step.
Step 23: (S)-Hydroxyhexanoyl-CoA <=> 3-Oxohexanoyl-CoA. (S)-Hydroxyhexanoyl-CoA + NAD+ <=> 3-Oxohexanoyl-CoA + NADH + H+ (R04748, EC 1.1.1.35). Catalysed by 3-hydroxyacyl-CoA dehydrogenase: CW734_07130.
Step 24: 3-Oxohexanoyl-CoA <=> Butanoyl-CoA + Acetyl-CoA. Acetyl-CoA + Butanoyl-CoA <=> CoA + 3-Oxohexanoyl-CoA (R01177, EC 2.3.1.16, 2.3.1.9). Catalysed by acetyl-CoA C-acetyltransferase: CW734_10935, CW734_14395; acetyl-CoA acyltransferase: CW734_03520.
Step 25: Butanoyl-CoA <=> Crotonoyl-CoA. Butanoyl-CoA + FAD <=> FADH2 + Crotonoyl-CoA (R01175, EC 1.3.8.1, 1.3.8.7). Catalysed by butyryl-CoA dehydrogenase: CW734_14380; acyl-CoA dehydrogenase: CW734_03530, CW734_15210.
Step 26: Crotonoyl-CoA <=> (S)-3-Hydroxybutanoyl-CoA. (S)-3-Hydroxybutanoyl-CoA <=> Crotonoyl-CoA + H2O (R03026, EC 4.2.1.17). Catalysed by enoyl-CoA hydratase: CW734_08215.
Step 27: (S)-3-Hydroxybutanoyl-CoA <=> Acetoacetyl-CoA. (S)-3-Hydroxybutanoyl-CoA + NAD+ <=> Acetoacetyl-CoA + NADH + H+ (R01975, EC 1.1.1.35). Catalysed by 3-hydroxyacyl-CoA dehydrogenase: CW734_07130.
Step 28: Acetoacetyl-CoA <=> Acetyl-CoA. 2 Acetyl-CoA <=> CoA + Acetoacetyl-CoA (R00238, EC 2.3.1.16, 2.3.1.9). Catalysed by acetyl-CoA C-acetyltransferase: CW734_10935, CW734_14395; acetyl-CoA acyltransferase: CW734_03520.

## Fatty acid biosynthesis, initiation (module M00082, partly present)
Step 1: Acetyl-CoA => Malonyl-CoA. ATP + Acetyl-CoA + HCO3- <=> ADP + Orthophosphate + Malonyl-CoA (R00742, EC 6.4.1.2). Catalysed by acetyl-CoA carboxylase, biotin carboxylase subunit: CW734_11690; acetyl-CoA carboxylase biotin carboxyl carrier protein: CW734_09205, CW734_11685.
Step 2: Malonyl-CoA => Malonyl-[acyl-carrier protein]. Malonyl-CoA + Acyl-carrier protein <=> CoA + Malonyl-[acyl-carrier protein] (R01626, EC 2.3.1.39). Catalysed by [acyl-carrier-protein] S-malonyltransferase: fabD (CW734_11380).
Step 3: From the substrate of step 1: Acetyl-CoA => Acetyl-[acyl-carrier protein]. Reaction R01624. No gene is listed for this step.
Step 4: Acetyl-[acyl-carrier protein] + Malonyl-[acyl-carrier protein] => Acetoacetyl-[acp]. Reaction R04355 (fabF), as in step 1 of module M00083.
Alternative to steps 3-4: Acetyl-CoA + Malonyl-[acyl-carrier protein] => Acetoacetyl-[acp]. Acetyl-CoA + Malonyl-[acyl-carrier protein] <=> Acetoacetyl-[acp] + CoA + CO2 (R10707, EC 2.3.1.180). Catalysed by 3-oxoacyl-[acyl-carrier-protein] synthase III: CW734_12295.

## Further reactions
Hexadecanoyl-[acp] => 3-Oxostearoyl-[acp]. Hexadecanoyl-[acp] + Malonyl-[acyl-carrier protein] <=> 3-Oxostearoyl-[acp] + Acyl-carrier protein + CO2 (R07762, EC 2.3.1.179). Catalysed by 3-oxoacyl-[acyl-carrier-protein] synthase II: fabF.
3-Oxostearoyl-[acp] => (3R)-3-Hydroxyoctadecanoyl-[acyl-carrier protein]. 3-Oxostearoyl-[acp] + NADPH + H+ <=> (3R)-3-Hydroxyoctadecanoyl-[acyl-carrier protein] + NADP+ (R07763, EC 1.1.1.100). Catalysed by 3-oxoacyl-[acyl-carrier protein] reductase: CW734_03060, CW734_04400, CW734_05550, CW734_11090, CW734_11375, CW734_16845.
(3R)-3-Hydroxyoctadecanoyl-[acyl-carrier protein] => (2E)-Octadecenoyl-[acp]. (3R)-3-Hydroxyoctadecanoyl-[acyl-carrier protein] <=> (2E)-Octadecenoyl-[acp] + H2O (R07764, EC 2.3.1.-, 4.2.1.-). Catalysed by 3-hydroxyacyl-[acyl-carrier-protein] dehydratase: fabZ.
(2E)-Octadecenoyl-[acp] => Octadecanoyl-[acyl-carrier protein]. (2E)-Octadecenoyl-[acp] + NADH + H+ <=> Octadecanoyl-[acyl-carrier protein] + NAD+ (R07765, EC 1.3.1.9). Catalysed by enoyl-[acyl-carrier protein] reductase I: CW734_12160.

## Modules complete in this genome
Fatty acid biosynthesis, elongation (M00083)
beta-Oxidation (M00087)
